One subsystem of Path2Models BMID000000142043, a genome-scale metabolic model of Chlamydophila pneumoniae AR39: 1 reaction and 1 gene.
The model assigns no subsystems; reactions are grouped by the KEGG pathway of their KEGG reaction, so a group may be only a fragment of its pathway. Arrows are two-way because the pipeline did not curate directions.

1. L-tyrosine:2-oxoglutarate aminotransferase, EC 2.6.1.1, 2.6.1.5, 2.6.1.57, 2.6.1.9
   2-oxoglutarate + L-tyrosine zwitterion ⇌ 3-(4-hydroxyphenyl)pyruvate + L-glutamate  (intracellular)
   Genes: CP0005

Subsystem: Novobiocin biosynthesis